Shen2019 (dwgoblue/SCOOTI): R Group Synthesis
Organism: Homo sapiens
50 reactions.

1. R group coenzyme a ligase (ARTCOAL1)
   R total + CoA ⇌ R total Coenzyme A  (cytosol)

2. R group to palmitate conversion (ARTPLM1)
   R total Coenzyme A ⇌ Palmitoyl-CoA (n-C16:0CoA)  (cytosol)

3. R group artificial flux (ARTFR11)
   Palmitoyl-CoA (n-C16:0CoA) → R group 1 Coenzyme A homo sapiens  (cytosol)

4. R total flux (RTOT1)
   R group 1 Coenzyme A homo sapiens → R total Coenzyme A  (cytosol)

5. R total flux 3 position (RTOT_3)
   R group 1 Coenzyme A homo sapiens + R group 2 Coenzyme A homo sapiens → 2 R total 3 Coenzyme A  (cytosol)

6. R group coenzyme a ligase (ARTCOAL3)
   R total 3 position + CoA ⇌ R total 3 Coenzyme A  (cytosol)

7. R group to palmitate conversion (ARTPLM3)
   R total 3 Coenzyme A ⇌ Palmitoyl-CoA (n-C16:0CoA)  (cytosol)

8. R group to palmitate conversion (ARTPLM2)
   R total 2 coenzyme A ⇌ Palmitoyl-CoA (n-C16:0CoA)  (cytosol)

9. R group coenzyme a ligase (ARTCOAL2)
   R total 2 position + CoA ⇌ R total 2 coenzyme A  (cytosol)

10. R group artificial flux (C16:1) (ARTFR12)
   FADH2 [mitochondrion] + Hexadecenoyl-CoA (n-C16:1CoA) [cytosol] → R group 1 Coenzyme A homo sapiens [cytosol] + FAD [mitochondrion]

11. R group artificial flux (ARTFR13)
   Tetradecanoyl-CoA (n-C14:0CoA) → 0.875 R group 1 Coenzyme A homo sapiens  (cytosol)

12. R group artificial flux (C18:3, n-3) (ARTFR202)
   2 FADH2 [mitochondrion] + H+ [mitochondrion] + alpha-Linolenoyl-CoA [cytosol] + NADPH [mitochondrion] → 1.125 R group 2 Coenzyme A homo sapiens [cytosol] + 2 FAD [mitochondrion] + NADP+ [mitochondrion]

13. R total flux (RTOT2)
   R group 2 Coenzyme A homo sapiens → R total Coenzyme A  (cytosol)

14. R total flux 2 position (RTOT_2)
   R group 2 Coenzyme A homo sapiens + R group 4 Coenzyme A homo sapiens → 2 R total 2 coenzyme A  (cytosol)

15. R group artificial flux (ARTFR203)
   2 FADH2 [mitochondrion] + H+ [mitochondrion] + gamma-linolenoyl-CoA [cytosol] + NADPH [mitochondrion] → 1.125 R group 2 Coenzyme A homo sapiens [cytosol] + 2 FAD [mitochondrion] + NADP+ [mitochondrion]

16. R group artificial flux (ARTFR204)
   2 FADH2 [mitochondrion] + 2 H+ [mitochondrion] + 2 NADPH [mitochondrion] + stearidonyl coenzyme A [cytosol] → 1.125 R group 2 Coenzyme A homo sapiens [cytosol] + 2 FAD [mitochondrion] + 2 NADP+ [mitochondrion]

17. R group artificial flux (ARTFR205)
   dihomo-gamma-linolenyl coenzyme A [cytosol] + 2 FADH2 [mitochondrion] + H+ [mitochondrion] + NADPH [mitochondrion] → 1.25 R group 2 Coenzyme A homo sapiens [cytosol] + 2 FAD [mitochondrion] + NADP+ [mitochondrion]

18. R group artificial flux (ARTFR206)
   C20:4-CoA [cytosol] + 2 FADH2 [mitochondrion] + 2 H+ [mitochondrion] + 2 NADPH [mitochondrion] → 1.25 R group 2 Coenzyme A homo sapiens [cytosol] + 2 FAD [mitochondrion] + 2 NADP+ [mitochondrion]

19. R group artificial flux (ARTFR207)
   arachidyl coenzyme A → 1.25 R group 2 Coenzyme A homo sapiens  (cytosol)

20. R group artificial flux (ARTFR208)
   3 FADH2 [mitochondrion] + 2 H+ [mitochondrion] + 2 NADPH [mitochondrion] + timnodonyl coenzyme A [cytosol] → 1.25 R group 2 Coenzyme A homo sapiens [cytosol] + 3 FAD [mitochondrion] + 2 NADP+ [mitochondrion]

21. R group artificial flux (ARTFR209)
   adrenyl coenzyme A [cytosol] + 2 FADH2 [mitochondrion] + 2 H+ [mitochondrion] + 2 NADPH [mitochondrion] → 1.375 R group 2 Coenzyme A homo sapiens [cytosol] + 2 FAD [mitochondrion] + 2 NADP+ [mitochondrion]

22. R group artificial flux (ARTFR210)
   FADH2 [mitochondrion] + H+ [mitochondrion] + linoleic coenzyme A [cytosol] + NADPH [mitochondrion] → 1.125 R group 2 Coenzyme A homo sapiens [cytosol] + FAD [mitochondrion] + NADP+ [mitochondrion]

23. R group artificial flux (ARTFR211)
   clupanodonyl CoA [cytosol] + 3 FADH2 [mitochondrion] + 2 H+ [mitochondrion] + 2 NADPH [mitochondrion] → 1.375 R group 2 Coenzyme A homo sapiens [cytosol] + 3 FAD [mitochondrion] + 2 NADP+ [mitochondrion]

24. R group artificial flux (ARTFR212)
   docosa-4,7,10,13,16-pentaenoyl coenzyme A [cytosol] + 3 FADH2 [mitochondrion] + 2 H+ [mitochondrion] + 2 NADPH [mitochondrion] → 1.375 R group 2 Coenzyme A homo sapiens [cytosol] + 3 FAD [mitochondrion] + 2 NADP+ [mitochondrion]

25. R group artificial flux (ARTFR213)
   cervonyl coenzyme A [cytosol] + 3 FADH2 [mitochondrion] + 3 H+ [mitochondrion] + 3 NADPH [mitochondrion] → 1.375 R group 2 Coenzyme A homo sapiens [cytosol] + 3 FAD [mitochondrion] + 3 NADP+ [mitochondrion]

26. R group artificial flux (ARTFR31)
   Stearoyl-CoA (n-C18:0CoA) → 1.125 R group 3 Coenzyme A homo sapiens  (cytosol)

27. R total flux (RTOT3)
   R group 3 Coenzyme A homo sapiens → R total Coenzyme A  (cytosol)

28. R group artificial flux (ARTFR32)
   FADH2 [mitochondrion] + Octadecenoyl-CoA (n-C18:1CoA) [cytosol] → 1.125 R group 3 Coenzyme A homo sapiens [cytosol] + FAD [mitochondrion]

29. R group artificial flux (ARTFR33)
   FADH2 [mitochondrion] + vaccenyl coenzyme A [cytosol] → 1.125 R group 3 Coenzyme A homo sapiens [cytosol] + FAD [mitochondrion]

30. R group artificial flux (ARTFR34)
   2 FADH2 [mitochondrion] + linoelaidyl coenzyme A [cytosol] → 1.125 R group 3 Coenzyme A homo sapiens [cytosol] + 2 FAD [mitochondrion]

31. R group artificial flux (ARTFR41)
   FADH2 [mitochondrion] + Hexadecenoyl-CoA (n-C16:1CoA) [cytosol] → R group 4 Coenzyme A homo sapiens [cytosol] + FAD [mitochondrion]

32. R total flux (RTOT4)
   R group 4 Coenzyme A homo sapiens → R total Coenzyme A  (cytosol)

33. R group artificial flux (ARTFR42)
   FADH2 [mitochondrion] + Octadecenoyl-CoA (n-C18:1CoA) [cytosol] → 1.125 R group 4 Coenzyme A homo sapiens [cytosol] + FAD [mitochondrion]

34. R group artificial flux (ARTFR43)
   FADH2 [mitochondrion] + vaccenyl coenzyme A [cytosol] → 1.125 R group 4 Coenzyme A homo sapiens [cytosol] + FAD [mitochondrion]

35. R group artificial flux (ARTFR44)
   2 FADH2 [mitochondrion] + linoelaidyl coenzyme A [cytosol] → 1.125 R group 4 Coenzyme A homo sapiens [cytosol] + 2 FAD [mitochondrion]

36. R group artificial flux (ARTFR45)
   FADH2 [mitochondrion] + nervonyl coenzyme A [cytosol] → 1.5 R group 4 Coenzyme A homo sapiens [cytosol] + FAD [mitochondrion]

37. R group artificial flux (ARTFR46)
   FADH2 [mitochondrion] + trans-Octadec-2-enoyl-CoA [cytosol] → 1.125 R group 4 Coenzyme A homo sapiens [cytosol] + FAD [mitochondrion]

38. R group artificial flux (ARTFR51)
   lignocericyl coenzyme A → 1.5 R group 5 Coenzyme A homo sapiens  (cytosol)

39. R total flux (RTOT5)
   R group 5 Coenzyme A homo sapiens → R total Coenzyme A  (cytosol)

40. R group artificial flux (ARTFR52)
   Hexacosanoyl-CoA (n-C26:0CoA) → 1.625 R group 5 Coenzyme A homo sapiens  (cytosol)

41. R group artificial flux (ARTFR53)
   eicosatetranoyl coenzyme A [cytosol] + 2 FADH2 [mitochondrion] + 2 H+ [mitochondrion] + 2 NADPH [mitochondrion] → 1.25 R group 5 Coenzyme A homo sapiens [cytosol] + 2 FAD [mitochondrion] + 2 NADP+ [mitochondrion]

42. R group artificial flux (ARTFR54)
   3 FADH2 [mitochondrion] + 2 H+ [mitochondrion] + 2 NADPH [mitochondrion] + tetracosapentaenoyl coenzyme A, n-6 [cytosol] → 1.5 R group 5 Coenzyme A homo sapiens [cytosol] + 3 FAD [mitochondrion] + 2 NADP+ [mitochondrion]

43. R group artificial flux (ARTFR55)
   3 FADH2 [mitochondrion] + 2 H+ [mitochondrion] + 2 NADPH [mitochondrion] + tetracosapentaenoyl coenzyme A, n-3 [cytosol] → 1.5 R group 5 Coenzyme A homo sapiens [cytosol] + 3 FAD [mitochondrion] + 2 NADP+ [mitochondrion]

44. R group artificial flux (ARTFR56)
   2 FADH2 [mitochondrion] + 2 H+ [mitochondrion] + 2 NADPH [mitochondrion] + tetracosatetraenoyl coenzyme A [cytosol] → 1.5 R group 5 Coenzyme A homo sapiens [cytosol] + 2 FAD [mitochondrion] + 2 NADP+ [mitochondrion]

45. R group artificial flux (ARTFR57)
   3 FADH2 [mitochondrion] + 3 H+ [mitochondrion] + 3 NADPH [mitochondrion] + tetracosahexaenoyl coenzyme A [cytosol] → 1.5 R group 5 Coenzyme A homo sapiens [cytosol] + 3 FAD [mitochondrion] + 3 NADP+ [mitochondrion]

46. R group artificial flux (ARTFR61)
   FADH2 [mitochondrion] + trans-Hexadec-2-enoyl-CoA [cytosol] → R group 6 Coenzyme A homo sapiens [cytosol] + FAD [mitochondrion]

47. R total flux (RTOT6)
   R group 6 Coenzyme A homo sapiens → R total Coenzyme A  (cytosol)

48. R group to palmitate conversion (ARTPLM1m)
   R total Coenzyme A ⇌ Palmitoyl-CoA (n-C16:0CoA)  (mitochondrion)

49. R group to palmitate conversion (ARTPLM2m)
   R total 2 coenzyme A ⇌ Palmitoyl-CoA (n-C16:0CoA)  (mitochondrion)

50. R group to palmitate conversion (ARTPLM3m)
   R total 3 Coenzyme A ⇌ Palmitoyl-CoA (n-C16:0CoA)  (mitochondrion)